lupulone and humulone biosynthesis in an organism or community that the file does not name
Subsystem of GCA_003086385 (mjrimon/Sulfolobus-panGEM), a genome-scale metabolic model of an organism or community that the file does not name. It holds 3 reactions and 1 gene.
The model file names no subsystems; reactions are grouped by the subsystem or pathway that their identifiers have in BiGG, VMH, KEGG or MetaCyc, so a group may be only a fragment of its pathway.

1. Acetate:CoA ligase (AMP-forming) (rxn00175_c0), EC 6.2.1.1
   ATP + CoA + Acetate -> H+ + PPi + AMP + Acetyl-CoA  (cytosol)
   Genes: gp_WP_062421136_1
   KEGG R00235; MetaNetX MNXR95413

2. ATP:acetate adenylyltransferase (rxn00226_c0), EC 6.2.1.1
   ATP + Acetate -> PPi + Acetyl adenylate  (cytosol)
   Genes: gp_WP_062421136_1
   KEGG R00316; MetaNetX MNXR105307

3. acetyl adenylate:CoA acetyltransferase (rxn00176_c0), EC 6.2.1.1
   CoA + Acetyl adenylate -> H+ + AMP + Acetyl-CoA  (cytosol)
   Genes: gp_WP_062421136_1
   KEGG R00236; MetaNetX MNXR105304